ModelinRefCondition_25dhpp (SystemsBioinformatics/cbmpy): tRNA charging
Organism: an organism or community that the file does not name
19 reactions.
The model file names no subsystems; reactions are grouped by the subsystem or pathway that their identifiers have in BiGG, VMH, KEGG or MetaCyc, so a group may be only a fragment of its pathway.

- ATP + L-Serine + tRNA(Ser) → Diphosphate + AMP + L-Seryl-tRNA(Ser) in the cytosol. Seryl-tRNA synthetase (EC 6.1.1.11), no gene assigned.
- ATP + L-Threonine + tRNA(Thr) → Diphosphate + AMP + L-Threonyl-tRNA(Thr) in the cytosol. Threonyl-tRNA synthetase (EC 6.1.1.3), no gene assigned.
- ATP + L-Proline + tRNA(Pro) → Diphosphate + AMP + L-Prolyl-tRNA(Pro) in the cytosol. Prolyl-tRNA synthetase (EC 6.1.1.15), no gene assigned.
- ATP + L-Tryptophan + tRNA(Trp) → Diphosphate + AMP + L-Tryptophanyl-tRNA(Trp) in the cytosol. Tryptophanyl-tRNA synthetase (EC 6.1.1.2), no gene assigned.
- ATP + L-Aspartate + tRNA(Asp) → Diphosphate + AMP + L-Aspartyl-tRNA(Asp) in the cytosol. Aspartyl-tRNA synthetase (EC 6.1.1.12, 6.1.1.23), no gene assigned.
- ATP + L-Alanine + tRNA(Ala) → Diphosphate + AMP + L-Alanyl-tRNA(Ala) in the cytosol. Alanyl-tRNA synthetase (EC 6.1.1.7), no gene assigned.
- ATP + L-Asparagine + tRNA(Asn) → Diphosphate + AMP + L-Asparaginyl-tRNA(Asn) in the cytosol. Asparaginyl-tRNA synthetase (EC 6.1.1.22), no gene assigned.
- ATP + L-Arginine + tRNA(Arg) → Diphosphate + AMP + L-Arginyl-tRNA(Arg) in the cytosol. Arginyl-tRNA synthetase (EC 6.1.1.19), no gene assigned.
- ATP + L-Lysine + tRNA(Lys) → Diphosphate + AMP + L-Lysine-tRNA (Lys) in the cytosol. Lysyl-tRNA synthetase (EC 6.1.1.6), no gene assigned.
- ATP + L-Isoleucine + tRNA(Ile) → Diphosphate + AMP + L-Isoleucyl-tRNA(Ile) in the cytosol. Isoleucyl-tRNA synthetase (EC 6.1.1.5), no gene assigned.
- ATP + L-Leucine + tRNA(Leu) → Diphosphate + AMP + L-Leucyl-tRNA(Leu) in the cytosol. Leucyl-tRNA synthetase (EC 6.1.1.4), no gene assigned.
- ATP + Glycine + tRNA(Gly) → Diphosphate + AMP + Glycyl-tRNA(Gly) in the cytosol. Glycyl-tRNA synthetase (EC 6.1.1.14), no gene assigned.
- ATP + L-Histidine + tRNA(His) → Diphosphate + AMP + L-Histidyl-tRNA(His) in the cytosol. Histidyl-tRNA synthetase (EC 6.1.1.21), no gene assigned.
- ATP + L-Cysteine + tRNA(Cys) → Diphosphate + AMP + L-Cysteinyl-tRNA(Cys) in the cytosol. Cysteinyl-tRNA synthetase (EC 6.1.1.15, 6.1.1.16), no gene assigned.
- ATP + L-Methionine + tRNA(Met) → Diphosphate + AMP + L-Methionyl-tRNA (Met) in the cytosol. Methionyl-tRNA synthetase (EC 6.1.1.10), no gene assigned.
- 10-Formyltetrahydrofolate + L-Methionyl-tRNA (Met) → H+ + 5,6,7,8-Tetrahydrofolate + N-Formylmethionyl-tRNA in the cytosol. Methionyl-tRNA formyltransferase (EC 2.1.2.9), no gene assigned.
- ATP + L-Tyrosine + tRNA(Tyr) → Diphosphate + AMP + L-Tyrosyl-tRNA(Tyr) in the cytosol. tyrosyl-tRNA synthetase (EC 6.1.1.1), no gene assigned.
- ATP + L-Valine + tRNA(Val) → Diphosphate + AMP + L-Valyl-tRNA(Val) in the cytosol. Valyl-tRNA synthetase (EC 6.1.1.9), no gene assigned.
- ATP + L-Phenylalanine + tRNA(Phe) ⇌ Diphosphate + AMP + L-Phenylalanyl-tRNA(Phe) in the cytosol. Phenylalanyl-tRNA synthetase (EC 6.1.1.20), no gene assigned.